iPfal19 (maureencarey/paradigm): Arginine and proline metabolism
Organism: Plasmodium falciparum 3D7
9 reactions and 7 genes.
The model file names no subsystems; reactions are grouped by the subsystem or pathway that their identifiers have in BiGG, VMH, KEGG or MetaCyc, so a group may be only a fragment of its pathway.

1. ornithine aminotransferase, EC 2.6.1.13
   2_Oxoglutarate + Ornithine -> L Glutamate 5 semialdehyde + L_Glutamate  (c)
   Genes: OAT
   Rhea 25161, 25160; KEGG R00667; MetaNetX MNXR102220

2. G5SADr
   L Glutamate 5 semialdehyde <-> 1 Pyrroline 5 carboxylate + H2O + H  (c)
   Rhea 28237, 28236; KEGG R03314; MetaNetX MNXR99897

3. pyrroline-5-carboxylate reductase, EC 1.5.1.2
   1 Pyrroline 5 carboxylate + 2 H + Nicotinamide adenine dinucleotide phosphate reduced -> NADP+ + L_Proline  (c)
   Genes: PF3D7_1357900
   Rhea 14111, 14112; KEGG R01251; MetaNetX MNXR102302

4. amino-acid N-acetyltransferase, EC 2.3.1.1
   Acetyl_CoA + L_Glutamate -> N Acetyl L glutamate + Coenzyme_A + H  (c)
   Genes: PF3D7_0109500
   Rhea 24293, 24292; KEGG R00259; MetaNetX MNXR95259

5. membrane alanyl aminopeptidase
   H2O + L_Prolinylglycine -> Glycine + L_Proline  (c)
   Genes: M1AAP
   Rhea 28799, 28801; MetaNetX MNXR95829

6. Adenosylmethionine decarboxylase, EC 4.1.1.50
   S Adenosyl L methionine + H -> S_Adenosylmethioninamine + CO2  (c)
   Genes: AdoMetDC/ODC
   Rhea 15984, 15983; KEGG R00178; MetaNetX MNXR95455

7. spermidine synthase, EC 2.5.1.16
   S_Adenosylmethioninamine + Putrescine -> 5_Methylthioadenosine + H + Spermidine  (c)
   Genes: SPDS
   Rhea 12722, 12721; KEGG R01920; MetaNetX MNXR95860

8. Ornithine decarboxylase, EC 4.1.1.17
   H + Ornithine -> CO2 + Putrescine  (c)
   Genes: AdoMetDC/ODC
   Rhea 22965, 22967; KEGG R00670; MetaNetX MNXR102209

9. Carbamoyl-phosphate synthase (glutamine-hydrolysing), EC 6.3.5.5
   2 ATP + L_Glutamine + H2O + Bicarbonate -> 2 ADP + Carbamoyl_phosphate + L_Glutamate + 2 H + Phosphate  (c)
   Genes: cpsSII
   Rhea 18635, 18636; KEGG R00575; MetaNetX MNXR96485